NAD de novo biosynthesis III in [Clostridium] innocuum
Subsystem of I46 (AGStecher/OMM12-Resource), a genome-scale metabolic model of [Clostridium] innocuum. It holds 6 reactions and 3 genes.

reaction | equation | compartment | EC | gene rule | PMID
rxn00105_c0: ATP:nicotinamide-nucleotide adenylyltransferase | ATP + Nicotinamide ribonucleotide ⇌ PPi + NAD | cytosol | 2.7.7.18 | - | -
rxn02988_c0: glycerone phosphate:iminosuccinate alkyltransferase (cyclizing) | Iminoaspartate + Glycerone-phosphate → 2 H2O + Phosphate + Quinolinate | cytosol | 2.5.1.72 | QQR28211_1 | -
rxn02402_c0: Nicotinate-nucleotide:pyrophosphate phosphoribosyltransferase (carboxylating) | H+ + PRPP + Quinolinate → PPi + CO2 + Nicotinate ribonucleotide | cytosol | 2.4.2.19 | QQR28209_1 | -
rxn02155_c0: ATP:nicotinamide-nucleotide adenylyltransferase | ATP + Nicotinate ribonucleotide ⇌ PPi + Deamido-NAD | cytosol | 2.7.7.18 | - | -
rxn00138_c0: deamido-NAD+:ammonia ligase (AMP-forming) | NH3 + ATP + Deamido-NAD → PPi + 2 H+ + NAD + AMP | cytosol | 6.3.5.1 | QQR27118_1 | -
rxn00190_c0: Deamido-NAD+:L-glutamine amido-ligase (AMP-forming) | H2O + ATP + L-Glutamine + Deamido-NAD → PPi + 2 H+ + NAD + L-Glutamate + AMP | cytosol | 6.3.5.1 | QQR27118_1 | -

Genes: QQR27118_1, QQR28209_1, QQR28211_1